iEaed (maureencarey/paradigm): Fatty Acid Metabolism
Organism: an organism or community that the file does not name
21 reactions.
The model file names no subsystems; reactions are grouped by the subsystem or pathway that their identifiers have in BiGG, VMH, KEGG or MetaCyc, so a group may be only a fragment of its pathway.

reaction | equation | compartment | EC | gene rule | PMID
Palmitoyl CoA desaturase  n C160CoA   n C161CoA | H+ + NADPH + O2 + Palmitoyl-CoA (n-C16:0CoA) → 2 H2O + Hexadecenoyl-CoA (n-C16:1CoA) + NADP+ | cytoplasm | 1.14.19.1 | - | -
Coniferonic acid:CoA ligase (AMP-forming) | ATP + Coniferonic acid (18:4(5Z,9Z,12Z,15Z)) + CoA → AMP + Coniferonyl-coa + H+ + Diphosphate | cytoplasm | - | - | -
Stearoyl CoA desaturase  n C180CoA   n C181CoA | H+ + NADPH + O2 + Stearoyl-CoA (n-C18:0CoA) → 2 H2O + NADP+ + Octadecenoyl-CoA (n-C18:1CoA) | cytoplasm | 1.14.19.1 | - | -
Fatty acid  CoA ligase  tetradecenoate | ATP + CoA + Tetradecenoate (n-C14:1) → AMP + Diphosphate + Tetradecenoyl-CoA (n-C14:1CoA) | cytoplasm | 6.2.1.3 | - | -
Pinolenic acid:CoA ligase (AMP-forming) | ATP + CoA + Pinolenic acid (18:3(5Z,9Z,12Z)) → AMP + Pinolenyl-coa + Diphosphate | cytoplasm | - | - | -
Acetyl CoA acyltransferase  tetracosanoyl CoA   peroxisomal | 3 Oxohexacosyl CoA + CoA → Acetyl-CoA + Tetracosanoyl CoA n C240CoA | cytoplasm | - | - | -
Fatty acid synthase  n C80   lumped reaction | Acetyl-CoA + 8 H+ + 3 Malonyl CoA + 6 NADPH → 3 CO2 + 4 CoA + 2 H2O + 6 NADP+ + Octanoate (n-C8:0) | cytoplasm | 2.3.1.85 | - | -
Fatty acid synthase  n C100 | 3 H+ + Malonyl CoA + 2 NADPH + Octanoate (n-C8:0) → CO2 + CoA + Decanoate (n-C10:0) + H2O + 2 NADP+ | cytoplasm | 2.3.1.85 | - | -
Fatty acid synthase  n C120 | Decanoate (n-C10:0) + 3 H+ + Malonyl CoA + 2 NADPH → CO2 + CoA + Dodecanoate (n-C12:0) + H2O + 2 NADP+ | cytoplasm | 2.3.1.85 | - | -
Fatty acid synthase  n C140 | Dodecanoate (n-C12:0) + 3 H+ + Malonyl CoA + 2 NADPH → CO2 + CoA + H2O + 2 NADP+ + Tetradecanoate (n-C14:0) | cytoplasm | 2.3.1.85 | - | -
Fatty acid synthase  n C160 | 3 H+ + Malonyl CoA + 2 NADPH + Tetradecanoate (n-C14:0) → CO2 + CoA + H2O + Hexadecanoate (n-C16:0) + 2 NADP+ | cytoplasm | 2.3.1.85 | - | -
Fatty acid synthase  n C181 | 4 H+ + Hexadecanoate (n-C16:0) + Malonyl CoA + 3 NADPH + O2 → CO2 + CoA + 3 H2O + 3 NADP+ + Octadecenoate (n-C18:1) | cytoplasm | - | - | -
Fatty acid synthase  n C180 | 3 H+ + Hexadecanoate (n-C16:0) + Malonyl CoA + 2 NADPH → CO2 + CoA + H2O + 2 NADP+ + Octadecanoate (n-C18:0) | cytoplasm | 2.3.1.85 | - | -
Fatty acid synthase  n C161 | 4 H+ + Malonyl CoA + 3 NADPH + O2 + Tetradecanoate (n-C14:0) → CO2 + CoA + 3 H2O + Hexadecenoate (n-C16:1) + 3 NADP+ | cytoplasm | - | - | -
Long-Chain-Fatty-Acid Coenzyme A Ligase | ATP + CoA + Dodecanoate (n-C12:0) → AMP + Dodecanoyl-CoA (n-C12:0CoA) + Diphosphate | cytoplasm | - | - | -
Acetyl CoA C acetyltransferase  octanoyl CoA   peroxisomal | 3-Oxodecanoyl-CoA + CoA → Acetyl-CoA + Octanoyl-CoA (n-C8:0CoA) | cytoplasm | 2.3.1.16, 2.3.1.9 | - | -
Butanoyl-CoA:acetyl-CoA C-butanoyltransferase | 3-Oxohexanoyl-CoA + CoA → Acetyl-CoA + Butanoyl-CoA | cytoplasm | 2.3.1.16, 2.3.1.9 | - | -
Hexanoyl-CoA:acetyl-CoA C-acyltransferase | 3-Oxooctanoyl-CoA + CoA → Acetyl-CoA + Hexanoyl-CoA (n-C6:0CoA) | cytoplasm | 2.3.1.9 | - | -
Acetyl CoA C acetyltransferase  dodecanoyl   peroxisomal | 3-Oxotetradecanoyl-CoA + CoA → Acetyl-CoA + Dodecanoyl-CoA (n-C12:0CoA) | cytoplasm | 2.3.1.16, 2.3.1.9 | - | -
Acetyl CoA C acyltransferase  decanoyl CoA   peroxisomal | 3-Oxododecanoyl-CoA + CoA → Acetyl-CoA + Decanoyl-CoA (n-C10:0CoA) | cytoplasm | 2.3.1.9 | - | -
Acetyl CoA acyltransferase  tetradecanoyl CoA   peroxisomal | 3-Oxohexadecanoyl-CoA + CoA → Acetyl-CoA + Tetradecanoyl-CoA (n-C14:0CoA) | cytoplasm | 2.3.1.16, 2.3.1.155, 2.3.1.9 | - | -